Cardiolipin Biosynthesis CL(20:2(11Z,14Z)/16:1(9Z)/22:5(4Z,7Z,10Z,13Z,16Z)/18:1(9Z)) (SMP0688494)

Organism: Rattus norvegicus
Category: Metabolite Pathway / Metabolic

Summary:
Cardiolipin (CL) is an important component of the inner mitochondrial membrane where it constitutes about 20% of the total lipid composition. It is essential for the optimal function of numerous enzymes that are involved in mitochondrial energy metabolism (Wikipedia). Cardiolipin biosynthesis occurs mainly in the mitochondria, but there also exists an alternative synthesis route for CDP-diacylglycerol that takes place in the endoplasmic reticulum. This second route may supplement this pathway. All membrane-localized enzymes are coloured dark green in the image. First, dihydroxyacetone phosphate (or glycerone phosphate) from glycolysis is used by the cytosolic enzyme glycerol-3-phosphate dehydrogenase [NAD(+)] to synthesize sn-glycerol 3-phosphate. Second, the mitochondrial outer membrane enzyme glycerol-3-phosphate acyltransferase esterifies an acyl-group to the sn-1 position of sn-glycerol 3-phosphate to form 1-acyl-sn-glycerol 3-phosphate (lysophosphatidic acid or LPA). Third, the enzyme 1-acyl-sn-glycerol-3-phosphate acyltransferase converts LPA into phosphatidic acid (PA or 1,2-diacyl-sn-glycerol 3-phosphate) by esterifying an acyl-group to the sn-2 position of the glycerol backbone. PA is then transferred to the inner mitochondrial membrane to continue cardiolipin synthesis. Fourth, magnesium-dependent phosphatidate cytidylyltransferase catalyzes the conversion of PA into CDP-diacylglycerol. Fifth, CDP-diacylglycerol--glycerol-3-phosphate 3-phosphatidyltransferase synthesizes phosphatidylglycerophosphate (PGP). Sixth, phosphatidylglycerophosphatase and protein-tyrosine phosphatase dephosphorylates PGP to form phosphatidylglycerol (PG). Last, cardiolipin synthase catalyzes the synthesis of cardiolipin by transferring a phosphatidyl group from a second CDP-diacylglycerol to PG. It requires a divalent metal cation cofactor.

References:
PMID 15057822, PMID 22673903, PMID 15489334, PMID 15632090